One subsystem of 2702.152 (emmamglass/bacterialvaginosis_interactions), a genome-scale metabolic model of Gardnerella vaginalis: 8 reactions and 8 genes.
The model file names no subsystems; reactions are grouped by the subsystem or pathway that their identifiers have in BiGG, VMH, KEGG or MetaCyc, so a group may be only a fragment of its pathway.
Identifiers like gvh:HMPREF9231_0746 are KEGG genes, often of other species, which seem to stand in for this genome's matching genes.

1. GALU, EC 2.7.7.9
   UTP + Glucose-1-phosphate ⇌ UDP-glucose + PPi  (cytosol)
   Genes: gvh:HMPREF9231_0746

2. L-Arabinose aldose-ketose-isomerase, EC 5.3.1.4
   alpha-L-Arabinose ⇌ L-Ribulose  (cytosol)
   Genes: gvh:HMPREF9231_1181

3. ATP:L-ribulose 5-phosphotransferase, EC 2.7.1.16
   ATP + L-Ribulose ⇌ L-ribulose-5-phosphate + ADP + H+  (cytosol)
   Genes: lpl:lp_3556

4. L-ribulose-5-phosphate 4-epimerase, EC 5.1.3.4
   L-ribulose-5-phosphate ⇌ D-Xylulose5-phosphate  (cytosol)
   Genes: gvh:HMPREF9231_1182

5. Xylulokinase, EC 2.7.1.17
   D-Lyxulose + ATP ⇌ ADP + H+ + D-Xylulose5-phosphate  (cytosol)
   Genes: bgx:ESN35_08215

6. 2-Dehydro-3-Deoxy-D-Pentonate Glycolaldehyde-Lyase (Pyruvate-Forming), EC 4.1.2.28
   2-Dehydro-3-deoxy-D-xylonate ⇌ Pyruvate + Glycolaldehyde  (cytosol)
   Genes: est:DN752_12410 or gvh:HMPREF9231_0874

7. ATP:D-ribulose 5-phosphotransferase, EC 2.7.1.16
   alpha-D-Ribulose + ATP ⇌ ADP + H+ + D-Ribulose5-phosphate  (cytosol)
   Genes: lpl:lp_3556

8. D-xylose aldose-ketose-isomerase, EC 5.3.1.5
   alpha-D-Xylose ⇌ D-Lyxulose  (cytosol)
   Genes: bad:BAD_0422

Subsystem: Pentose and glucuronate interconversions